Fatty acid oxidation, peroxisome in an organism or community that the file does not name
Subsystem of Skeletal Muscle ['T3(81459)'] (ACabbia/tissueModels-distance), a genome-scale metabolic model of an organism or community that the file does not name. It holds 13 reactions and 7 genes.
The model file names no subsystems; reactions are grouped by the subsystem or pathway that their identifiers have in BiGG, VMH, KEGG or MetaCyc, so a group may be only a fragment of its pathway.

- icosanoyl-CoA + coenzyme A(4-) + H2O + NAD(1-) + dioxygen -> acetyl-CoA(4-) + hydrogen peroxide + H+ + NADH(2-) + stearoyl-CoA(4-) in the peroxisome. Beta oxidation of long chain fatty acid, encoded by (HGNC:10606 and HGNC:119 and (HGNC:3247 or HGNC:5213)) or (HGNC:119 and (HGNC:3247 or HGNC:5213) and HGNC:82).
- coenzyme A(4-) + H2O + NAD(1-) + dioxygen + stearoyl-CoA(4-) -> acetyl-CoA(4-) + hydrogen peroxide + H+ + NADH(2-) + palmitoyl-CoA(4-) in the peroxisome. Beta oxidation of long chain fatty acid, encoded by (HGNC:10606 and HGNC:119 and (HGNC:3247 or HGNC:5213)) or (HGNC:119 and (HGNC:3247 or HGNC:5213) and HGNC:82).
- (7Z,10Z,13Z,16Z)-docosatetraenoyl-CoA(4-) + coenzyme A(4-) + H2O + NAD(1-) + dioxygen -> acetyl-CoA(4-) + arachidonoyl-CoA(4-) + hydrogen peroxide + H+ + NADH(2-) in the peroxisome. Beta oxidation of long chain fatty acid, encoded by (HGNC:10606 and HGNC:119 and (HGNC:3247 or HGNC:5213)) or (HGNC:119 and (HGNC:3247 or HGNC:5213) and HGNC:82).
- coenzyme A(4-) + H2O + NAD(1-) + dioxygen + (6Z,9Z,12Z,15Z,18Z)-tetracosapentaenoyl-CoA -> acetyl-CoA(4-) + (7Z,10Z,13Z,16Z,19Z)-docosapentaenoyl-CoA(4-) + hydrogen peroxide + H+ + NADH(2-) in the peroxisome. Beta oxidation of long chain fatty acid, encoded by (HGNC:10606 and HGNC:119 and (HGNC:3247 or HGNC:5213)) or (HGNC:119 and (HGNC:3247 or HGNC:5213) and HGNC:82).
- coenzyme A(4-) + H2O + NAD(1-) + dioxygen + (6Z,9Z,12Z,15Z,18Z)-tetracosapentaenoyl-CoA(4-) -> acetyl-CoA(4-) + docosa-4,7,10,13,16-pentaenoyl coenzyme A + hydrogen peroxide + H+ + NADH(2-) in the peroxisome. Beta oxidation of long chain fatty acid, encoded by (HGNC:10606 and HGNC:119 and (HGNC:3247 or HGNC:5213)) or (HGNC:119 and (HGNC:3247 or HGNC:5213) and HGNC:82).
- 2 coenzyme A(4-) + docosa-4,7,10,13,16-pentaenoyl coenzyme A + 2 H2O + 2 NAD(1-) -> 2 acetyl-CoA(4-) + 2 H+ + gamma-linolenoyl-CoA(4-) + 2 NADH(2-) in the peroxisome. Beta oxidation of long chain fatty acid, encoded by (HGNC:119 and HGNC:3247 and HGNC:82) or (HGNC:119 and HGNC:5213 and HGNC:82).
- 5 coenzyme A(4-) + 5 H2O + gamma-linolenoyl-CoA(4-) + 5 NAD(1-) + 2 dioxygen -> 5 acetyl-CoA(4-) + 2 hydrogen peroxide + 5 H+ + 5 NADH(2-) + octanoyl-CoA(4-) in the peroxisome. Beta oxidation of long chain fatty acid, encoded by (HGNC:119 and HGNC:3247 and HGNC:82) or (HGNC:119 and HGNC:5213 and HGNC:82).
- coenzyme A(4-) + docosa-4,7,10,13,16-pentaenoyl coenzyme A + H2O + NAD(1-) + dioxygen -> acetyl-CoA(4-) + hydrogen peroxide + H+ + NADH(2-) + (5Z,8Z,11Z,14Z,17Z)-icosapentaenoyl-CoA(4-) in the peroxisome. Beta oxidation of long chain fatty acid, encoded by (HGNC:119 and HGNC:3247 and HGNC:82) or (HGNC:119 and HGNC:5213 and HGNC:82).
- coenzyme A(4-) + H2O + NAD(1-) + (5Z,8Z,11Z,14Z,17Z)-icosapentaenoyl-CoA(4-) -> acetyl-CoA(4-) + H+ + NADH(2-) + (6Z,9Z,12Z,15Z)-octadecatetraenoyl-CoA(4-) in the peroxisome. Beta oxidation of long chain fatty acid, encoded by (HGNC:119 and HGNC:3247 and HGNC:82) or (HGNC:119 and HGNC:5213 and HGNC:82).
- coenzyme A(4-) + H2O + NAD(1-) + dioxygen + (6Z,9Z,12Z,15Z,18Z,21Z)-tetracosahexaenoyl-CoA(4-) -> acetyl-CoA(4-) + docosahexaenoyl-CoA(4-) + hydrogen peroxide + H+ + NADH(2-) in the peroxisome. Beta oxidation of long chain fatty acid, encoded by (HGNC:10606 and HGNC:119 and (HGNC:3247 or HGNC:5213)) or (HGNC:119 and (HGNC:3247 or HGNC:5213) and HGNC:82).
- docosahexaenoyl-CoA(4-) + coenzyme A(4-) + FAD + H2O + NAD(1-) + NADPH(4-) -> acetyl-CoA(4-) + FADH2(2-) + NADH(2-) + NADP(3-) + (5Z,8Z,11Z,14Z,17Z)-icosapentaenoyl-CoA(4-) in the peroxisome. Beta oxidation of long chain fatty acid, encoded by (HGNC:10606 and HGNC:119 and HGNC:2754 and (HGNC:3247 or HGNC:5213)) or (HGNC:119 and HGNC:2754 and (HGNC:3247 or HGNC:5213) and HGNC:82).
- coenzyme A(4-) + H2O + hexacosanoyl-CoA(4-) + NAD(1-) + dioxygen -> acetyl-CoA(4-) + hydrogen peroxide + H+ + NADH(2-) + tetracosanoyl-CoA(4-) in the peroxisome. Beta oxidation of long chain fatty acid, encoded by (HGNC:10606 and HGNC:119 and (HGNC:3247 or HGNC:5213)) or (HGNC:119 and (HGNC:3247 or HGNC:5213) and HGNC:82).
- 2-oxoglutarate(2-) + dioxygen + phytanoyl-CoA(4-) -> CO2 + 2-hydroxyphytanoyl-CoA(4-) + succinate(2-) in the peroxisome. Phytanoyl-CoA dioxygenase, peroxisomal (EC 1.14.11.18), encoded by HGNC:8940.

Genes: HGNC:10606, HGNC:119, HGNC:3247, HGNC:5213, HGNC:82, HGNC:2754, HGNC:8940